Fatty acid activation (cytosolic) in Homo sapiens
Subsystem of MALME_3M (SysBioChalmers/EnzymeConstrained_humanModels), a genome-scale metabolic model of Homo sapiens. It holds 59 reactions and 5 genes.

reaction | equation | compartment | EC | gene rule | PMID
Long-Chain-Fatty-Acid Coenzyme A Ligase | AMP + lauroyl-CoA + PPi <=> ATP + CoA + lauric acid | cytosol | 6.2.1.3 | ACSL4 or ACSBG1 or ACSL3 or ACSL1 | -
Long-Chain-Fatty-Acid Coenzyme A Ligase | AMP + PPi + tridecanoyl-CoA <=> ATP + CoA + tridecylic acid | cytosol | 6.2.1.3 | ACSL4 or ACSBG1 or ACSL3 or ACSL1 | -
HMR_0196 | AMP + myristoyl-CoA + PPi <=> ATP + CoA + myristic acid | cytosol | 6.2.1.3 | ACSL4 or ACSBG1 or ACSL3 or ACSL1 | -
Long-Chain-Fatty-Acid Coenzyme A Ligase | (9E)-tetradecenoic acid + ATP + CoA <=> (9E)-tetradecenoyl-CoA + AMP + PPi | cytosol | 6.2.1.3 | ACSL4 or ACSBG1 or ACSL3 or ACSL1 | -
Long-Chain-Fatty-Acid Coenzyme A Ligase | (7Z)-tetradecenoic acid + ATP + CoA <=> (7Z)-tetradecenoyl-CoA + AMP + PPi | cytosol | 6.2.1.3 | ACSL4 or ACSBG1 or ACSL3 or ACSL1 | -
Long-Chain-Fatty-Acid Coenzyme A Ligase | 5-tetradecenoyl-CoA + AMP + PPi <=> ATP + CoA + physeteric acid | cytosol | 6.2.1.3 | ACSL4 or ACSBG1 or ACSL3 or ACSL1 | -
HMR_0213 | AMP + pentadecanoyl-CoA + PPi <=> ATP + CoA + pentadecylic acid | cytosol | 6.2.1.3 | ACSL4 or ACSBG1 or ACSL3 or ACSL1 | -
HMR_0217 | AMP + palmitoyl-CoA + PPi <=> ATP + CoA + palmitate | cytosol | 6.2.1.3 | ACSL4 or ACSBG1 or ACSL3 or ACSL1 | 8584017, 10548543, 17379924, 17681178
HMR_0226 | AMP + palmitoleoyl-CoA + PPi <=> ATP + CoA + palmitolate | cytosol | 6.2.1.3 | ACSL4 or ACSBG1 or ACSL3 or ACSL1 | 8584017, 9784915, 10479480
Long-Chain-Fatty-Acid Coenzyme A Ligase | 7-hexadecenoyl-CoA + AMP + PPi <=> 7-palmitoleic acid + ATP + CoA | cytosol | 6.2.1.3 | ACSL4 or ACSBG1 or ACSL3 or ACSL1 | -
HMR_0237 | AMP + heptadecanoyl-CoA + PPi <=> ATP + CoA + margaric acid | cytosol | 6.2.1.3 | ACSL4 or ACSBG1 or ACSL3 or ACSL1 | -
Long-Chain-Fatty-Acid Coenzyme A Ligase | (10Z)-heptadecenoic acid + ATP + CoA <=> (10Z)-heptadecenoyl-CoA + AMP + PPi | cytosol | 6.2.1.3 | ACSL4 or ACSBG1 or ACSL3 or ACSL1 | -
Long-Chain-Fatty-Acid Coenzyme A Ligase | 9-heptadecenoyl-CoA + AMP + PPi <=> 9-heptadecylenic acid + ATP + CoA | cytosol | 6.2.1.3 | ACSL4 or ACSBG1 or ACSL3 or ACSL1 | -
HMR_0249 | AMP + PPi + stearoyl-CoA <=> ATP + CoA + stearate | cytosol | 6.2.1.3 | ACSL4 or ACSBG1 or ACOT2 or ACSL3 or ACSL1 | 8584017
Long-Chain-Fatty-Acid Coenzyme A Ligase | (13Z)-octadecenoic acid + ATP + CoA <=> (13Z)-octadecenoyl-CoA + AMP + PPi | cytosol | 6.2.1.3 | ACSL4 or ACSBG1 or ACSL3 or ACSL1 | -
Long-Chain-Fatty-Acid Coenzyme A Ligase | (13Z)-octadecenoyl-CoA + AMP + PPi <=> (7Z)-octadecenoic acid + ATP + CoA | cytosol | 6.2.1.3 | ACSL4 or ACSBG1 or ACSL3 or ACSL1 | -
HMR_0259 | AMP + cis-vaccenoyl-CoA + PPi <=> ATP + cis-vaccenic acid + CoA | cytosol | 6.2.1.3 | ACSL4 or ACSBG1 or ACSL3 or ACSL1 | -
HMR_0263 | ATP + CoA + oleate => AMP + oleoyl-CoA + PPi | cytosol | 6.2.1.3 | ACSL4 or ACSBG1 or ACSL3 or ACSL1 | 8584017
Long-Chain-Fatty-Acid Coenzyme A Ligase | (9E)-octadecenoyl-CoA + AMP + PPi <=> ATP + CoA + elaidate | cytosol | 6.2.1.3 | ACSL4 or ACSBG1 or ACSL3 or ACSL1 | -
HMR_0275 | (6Z,9Z)-octadecadienoic acid + ATP + CoA <=> (6Z,9Z)-octadecadienoyl-CoA + AMP + PPi | cytosol | 6.2.1.3 | ACSL4 or ACSBG1 or ACSL3 or ACSL1 | -
Long-Chain-Fatty-Acid Coenzyme A Ligase | AMP + nonadecanoyl-CoA + PPi <=> ATP + CoA + nonadecylic acid | cytosol | 6.2.1.3 | ACSL4 or ACSBG1 or ACSL3 or ACSL1 | -
HMR_0283 | AMP + eicosanoyl-CoA + PPi <=> ATP + CoA + eicosanoate | cytosol | 6.2.1.3 | ACSL4 or ACSBG1 or ACSL3 or ACSL1 | -
Long-Chain-Fatty-Acid Coenzyme A Ligase | (13Z)-eicosenoic acid + ATP + CoA <=> (13Z)-eicosenoyl-CoA + AMP + PPi | cytosol | 6.2.1.3 | ACSL4 or ACSBG1 or ACSL3 or ACSL1 | -
Long-Chain-Fatty-Acid Coenzyme A Ligase | (11Z)-eicosenoyl-CoA + AMP + PPi <=> ATP + cis-gondoic acid + CoA | cytosol | 6.2.1.3 | ACSL4 or ACSBG1 or ACSL3 or ACSL1 | -
Long-Chain-Fatty-Acid Coenzyme A Ligase | 9-eicosenoic acid + ATP + CoA <=> 9-eicosenoyl-CoA + AMP + PPi | cytosol | 6.2.1.3 | ACSL4 or ACSBG1 or ACSL3 or ACSL1 | -
Long-Chain-Fatty-Acid Coenzyme A Ligase | (8Z,11Z)-eicosadienoyl-CoA + AMP + PPi <=> 8,11-eicosadienoic acid + ATP + CoA | cytosol | 6.2.1.3 | ACSL4 or ACSBG1 or ACSL3 or ACSL1 | -
Long-Chain-Fatty-Acid Coenzyme A Ligase | (5Z,8Z,11Z)-eicosatrienoyl-CoA + AMP + PPi <=> ATP + CoA + mead acid | cytosol | 6.2.1.3 | ACSL4 or ACSBG1 or ACSL3 or ACSL1 | -
Long-Chain-Fatty-Acid Coenzyme A Ligase | AMP + heneicosanoyl-CoA + PPi <=> ATP + CoA + henicosanoic acid | cytosol | 6.2.1.3 | ACSL4 or ACSBG1 or ACSL3 or ACSL1 | -
HMR_0313 | AMP + docosanoyl-CoA + PPi <=> ATP + behenic acid + CoA | cytosol | 6.2.1.3 | ACSL4 or ACSBG1 or ACSL3 or ACSL1 | -
Long-Chain-Fatty-Acid Coenzyme A Ligase | (13Z)-docosenoyl-CoA + AMP + PPi <=> ATP + cis-erucic acid + CoA | cytosol | 6.2.1.3 | ACSL4 or ACSBG1 or ACSL3 or ACSL1 | -
Long-Chain-Fatty-Acid Coenzyme A Ligase | (11Z)-docosenoyl-CoA + AMP + PPi <=> ATP + cis-cetoleic acid + CoA | cytosol | 6.2.1.3 | ACSL4 or ACSBG1 or ACSL3 or ACSL1 | -
Long-Chain-Fatty-Acid Coenzyme A Ligase | AMP + PPi + tricosanoyl-CoA <=> ATP + CoA + tricosanoic acid | cytosol | 6.2.1.3 | ACSL4 or ACSBG1 or ACSL3 or ACSL1 | -
HMR_0331 | AMP + PPi + tetracosanoyl-CoA <=> ATP + CoA + lignocerate | cytosol | 6.2.1.3 | ACSL4 or ACSBG1 or ACSL3 or ACSL1 | -
HMR_0337 | (15Z)-tetracosenoyl-CoA + AMP + PPi <=> ATP + CoA + nervonic acid | cytosol | 6.2.1.3 | ACSL4 or ACSBG1 or ACSL3 or ACSL1 | -
HMR_0341 | AMP + hexacosanoyl-CoA + PPi <=> ATP + cerotic acid + CoA | cytosol | 6.2.1.3 | ACSL4 or ACSBG1 or ACSL3 or ACSL1 | -
Long-Chain-Fatty-Acid Coenzyme A Ligase | AMP + hexacosenoyl-CoA + PPi <=> ATP + CoA + ximenic acid | cytosol | 6.2.1.3 | ACSL4 or ACSBG1 or ACSL3 or ACSL1 | -
HMR_0349 | AMP + linolenoyl-CoA + PPi <=> ATP + CoA + linolenate | cytosol | 6.2.1.3 | ACSL4 or ACSBG1 or ACSL3 or ACSL1 | -
HMR_0353 | (6Z,9Z,12Z,15Z)-octadecatetraenoyl-CoA + AMP + PPi <=> ATP + CoA + stearidonic acid | cytosol | 6.2.1.3 | ACSL4 or ACSBG1 or ACSL3 or ACSL1 | -
HMR_0357 | (8Z,11Z,14Z,17Z)-eicosatetraenoyl-CoA + AMP + PPi <=> ATP + CoA + omega-3-arachidonic acid | cytosol | 6.2.1.3 | ACSL4 or ACSBG1 or ACSL3 or ACSL1 | -
HMR_0361 | (5Z,8Z,11Z,14Z,17Z)-eicosapentaenoyl-CoA + AMP + PPi <=> ATP + CoA + EPA | cytosol | 6.2.1.3 | ACSL4 or ACSBG1 or ACSL3 or ACSL1 | 10479480, 9784915
HMR_0365 | (7Z,10Z,13Z,16Z,19Z)-docosapentaenoyl-CoA + AMP + PPi <=> ATP + CoA + DPA | cytosol | 6.2.1.3 | ACSL4 or ACSBG1 or ACSL3 or ACSL1 | -
HMR_0369 | (9Z,12Z,15Z,18Z,21Z)-TPA + ATP + CoA <=> (9Z,12Z,15Z,18Z,21Z)-tetracosapentaenoyl-CoA + AMP + PPi | cytosol | 6.2.1.3 | ACSL4 or ACSBG1 or ACSL3 or ACSL1 | -
HMR_0373 | (6Z,9Z,12Z,15Z,18Z,21Z)-THA + ATP + CoA <=> (6Z,9Z,12Z,15Z,18Z,21Z)-tetracosahexaenoyl-CoA + AMP + PPi | cytosol | 6.2.1.3 | ACSL4 or ACSBG1 or ACSL3 or ACSL1 | 9784915
HMR_0377 | (4Z,7Z,10Z,13Z,16Z,19Z)-docosahexaenoyl-CoA + AMP + PPi <=> ATP + CoA + DHA | cytosol | 6.2.1.3 | ACSL4 or ACSBG1 or ACSL3 or ACSL1 | -
Long-Chain-Fatty-Acid Coenzyme A Ligase | (11Z,14Z,17Z)-eicosatrienoic acid + ATP + CoA <=> (11Z,14Z,17Z)-eicosatrienoyl-CoA + AMP + PPi | cytosol | 6.2.1.3 | ACSL4 or ACSBG1 or ACSL3 or ACSL1 | -
Long-Chain-Fatty-Acid Coenzyme A Ligase | 13,16,19-docosatrienoic acid + ATP + CoA <=> 13,16,19-docosatrienoyl-CoA + AMP + PPi | cytosol | 6.2.1.3 | ACSL4 or ACSBG1 or ACSL3 or ACSL1 | -
Long-Chain-Fatty-Acid Coenzyme A Ligase | 10,13,16,19-docosatetraenoic acid + ATP + CoA <=> 10,13,16,19-docosatetraenoyl-CoA + AMP + PPi | cytosol | 6.2.1.3 | ACSL4 or ACSBG1 or ACSL3 or ACSL1 | -
Long-Chain-Fatty-Acid Coenzyme A Ligase | 12,15,18,21-tetracosatetraenoic acid + ATP + CoA <=> 12,15,18,21-tetracosatetraenoyl-CoA + AMP + PPi | cytosol | 6.2.1.3 | ACSL4 or ACSBG1 or ACSL3 or ACSL1 | -
HMR_0397 | AMP + linoleoyl-CoA + PPi <=> ATP + CoA + linoleate | cytosol | 6.2.1.3 | ACSL4 or ACSBG1 or ACSL3 or ACSL1 | 8584017
HMR_0401 | AMP + gamma-linolenoyl-CoA + PPi <=> ATP + CoA + gamma-linolenate | cytosol | 6.2.1.3 | ACSL4 or ACSBG1 or ACSL3 or ACSL1 | 8584017
HMR_0405 | AMP + dihomo-gamma-linolenoyl-CoA + PPi <=> ATP + CoA + dihomo-gamma-linolenate | cytosol | 6.2.1.3 | ACSL4 or ACSBG1 or ACSL3 or ACSL1 | -
HMR_0409 | AMP + arachidonyl-CoA + PPi <=> arachidonate + ATP + CoA | cytosol | 6.2.1.3 | ACSL4 or ACSBG1 or ACSL3 or ACSL1 | 8584017, 12525535, 11889465
HMR_0413 | (7Z,10Z,13Z,16Z)-docosatetraenoyl-CoA + AMP + PPi <=> adrenic acid + ATP + CoA | cytosol | 6.2.1.3 | ACSL4 or ACSBG1 or ACSL3 or ACSL1 | -
HMR_0417 | (9Z,12Z,15Z,18Z)-TTA + ATP + CoA <=> (9Z,12Z,15Z,18Z)-tetracosatetraenoyl-CoA + AMP + PPi | cytosol | 6.2.1.3 | ACSL4 or ACSBG1 or ACSL3 or ACSL1 | -
HMR_0421 | (6Z,9Z,12Z,15Z,18Z)-TPA + ATP + CoA <=> (6Z,9Z,12Z,15Z,18Z)-tetracosapentaenoyl-CoA + AMP + PPi | cytosol | 6.2.1.3 | ACSL4 or ACSBG1 or ACSL3 or ACSL1 | 10479480, 9784915
HMR_0425 | (4Z,7Z,10Z,13Z,16Z)-DPA + ATP + CoA <=> (4Z,7Z,10Z,13Z,16Z)-docosapentaenoyl-CoA + AMP + PPi | cytosol | 6.2.1.3 | ACSL4 or ACSBG1 or ACSL3 or ACSL1 | -
Long-Chain-Fatty-Acid Coenzyme A Ligase | (11Z,14Z)-eicosadienoic acid + ATP + CoA <=> (11Z,14Z)-eicosadienoyl-CoA + AMP + PPi | cytosol | 6.2.1.3 | ACSL4 or ACSBG1 or ACSL3 or ACSL1 | -
Long-Chain-Fatty-Acid Coenzyme A Ligase | (13Z,16Z)-docosadienoic acid + ATP + CoA <=> (13Z,16Z)-docosadienoyl-CoA + AMP + PPi | cytosol | 6.2.1.3 | ACSL4 or ACSBG1 or ACSL3 or ACSL1 | -
Long-Chain-Fatty-Acid Coenzyme A Ligase | 10,13,16-docosatrienoyl-CoA + AMP + PPi <=> 10,13,16-docosatriynoic acid + ATP + CoA | cytosol | 6.2.1.3 | ACSL4 or ACSBG1 or ACSL3 or ACSL1 | -

Genes: ACSL4, ACSBG1, ACSL3, ACSL1, ACOT2